Cysteine and methionine metabolism in Saccharothrix espanaensis DSM 44229
Subsystem of KBase model GCF_000328705.1, a genome-scale metabolic model of Saccharothrix espanaensis DSM 44229. It holds 18 reactions and 28 genes.
The model file names no subsystems; reactions are grouped by the subsystem or pathway that their identifiers have in BiGG, VMH, KEGG or MetaCyc, so a group may be only a fragment of its pathway.

reaction | equation | compartment | EC | gene rule | PMID
rxn03057_c0: 5-Methylthio-5-deoxy-D-ribose-1-phosphate ketol-isomerase | methylthioribose-1-phosphate <-> methylthioribulose-1-phosphate | cytosol | 5.3.1.23 | BN6_RS05620 | -
rxn05104_c0: S-Methyl-5-thio-D-ribulose-1-phosphate hydro-lyase | methylthioribulose-1-phosphate -> H2O + 2,3-diketo5-methylthio-1-phosphopentane | cytosol | 4.2.1.109 | BN6_RS05630 | -
rxn05105_c0: 2,3-diketo-5-methylthiopentyl-1-phosphate keto---enol-isomerase | 2,3-diketo5-methylthio-1-phosphopentane <-> 2-Hydroxy-3-keto-5-methylthiopentenyl-1-phosphate | cytosol | 3.1.3.77, 5.3.2.5 | BN6_RS05625 | -
rxn05106_c0: 2-hydroxy-5-(methylthio)-3-oxopent-1-enyl phosphate phosphohydrolase | H2O + 2-Hydroxy-3-keto-5-methylthiopentenyl-1-phosphate -> Phosphate + 1,2-dihydroxy-3-keto-5-methylthiopentene | cytosol | 3.1.3.77, 3.1.3.87 | BN6_RS05625 | -
rxn05092_c0: 1,2-dihydroxy-5-(methylthio)pent-1-en-3-one:oxygen oxidoreductase (formate-forming) | O2 + 1,2-dihydroxy-3-keto-5-methylthiopentene -> Formate + 2 H+ + 4-methylthio 2-oxobutyrate | cytosol | 1.13.11.54 | BN6_RS05635 | -
rxn01303_c0: Acetyl-CoA:L-homoserine O-acetyltransferase | Acetyl-CoA + L-Homoserine -> CoA + O-Acetyl-L-homoserine | cytosol | 2.3.1.31 | BN6_RS36280 and BN6_RS21925 and BN6_RS11280 | -
rxn06078_c0: O-acetyl-L-homoserine acetate-lyase (L-homocysteine forming) | H2S2O3 + O-Acetyl-L-homoserine + trdrd -> Acetate + H+ + Sulfite + Homocysteine + trdox | cytosol | - | BN6_RS36285 and BN6_RS18235 | -
rxn03052_c0: 5-Methyltetrahydropteroyltri-L-glutamate:L-homocysteine S-methyltransferase | Homocysteine + 5-Methyltetrahydropteroyltri-L-glutamate <-> L-Methionine + Tetrahydropteroyltri-L-glutamate | cytosol | 2.1.1.14 | BN6_RS23795 and BN6_RS15960 | -
rxn00126_c0: ATP:L-methionine S-adenosyltransferase | H2O + ATP + L-Methionine -> Phosphate + PPi + S-Adenosyl-L-methionine + H+ | cytosol | 2.5.1.6 | BN6_RS30375 | -
rxn00127_c0: S-adenosyl-L-methionine carboxy-lyase [(5-deoxy-5-adenosyl)(3-aminopropyl)methylsulfonium-forming] | S-Adenosyl-L-methionine + H+ -> CO2 + S-Adenosylmethioninamine | cytosol | 4.1.1.50 | BN6_RS32680 | -
rxn01406_c0: S-Adenosylmethioninamine:putrescine 3-aminopropyltransferase | Putrescine + S-Adenosylmethioninamine -> H+ + 5-Methylthioadenosine + Spermidine | cytosol | 2.5.1.16 | BN6_RS17535 and BN6_RS32685 and BN6_RS12045 | -
rxn06077_c0: L-methionine:oxidized-thioredoxin S-oxidoreductase | H2O + L-Methionine + trdox <-> L-Methionine S-oxide + trdrd | cytosol | 1.8.4.13, 1.8.4.14 | BN6_RS16795 | -
rxn00693_c0: 5-Methyltetrahydrofolate:L-homocysteine S-methyltransferase | Homocysteine + 5-Methyltetrahydrofolate <-> L-Methionine + Tetrahydrofolate | cytosol | 2.1.1.13 | BN6_RS24970 and BN6_RS13465 | -
rxn00141_c0: S-Adenosyl-L-homocysteine hydrolase | H2O + S-Adenosyl-homocysteine <-> Homocysteine + Adenosine | cytosol | 3.3.1.1 | BN6_RS36755 | -
rxn00952_c0: O-acetyl-L-homoserine:hydrogen sulfide S-(3-amino-3-carboxypropyl)transferase | H2S + O-Acetyl-L-homoserine -> Acetate + Homocysteine | cytosol | 2.5.1.49, 4.2.99.10 | BN6_RS18235 and BN6_RS36285 | -
rxn00649_c0: O3-acetyl-L-serine:hydrogen-sulfide 2-amino-2-carboxyethyltransferase | H2S + O-Acetyl-L-serine -> Acetate + L-Cysteine | cytosol | 2.5.1.47, 2.5.1.65 | (BN6_RS24890 and BN6_RS19100 and BN6_RS21920) or (BN6_RS38990 and BN6_RS19735 and BN6_RS05735) | -
rxn00566_c0: L-Cysteine hydrogen-sulfide-lyase (deaminating; pyruvate-forming) | H2O + L-Cysteine -> NH3 + Pyruvate + H+ + H2S | cytosol | 4.1.99.1, 4.4.1.1, 4.4.1.28 | BN6_RS03830 and BN6_RS34650 | -
rxn05957_c0: O4-succinyl-L-homoserine:hydrogen sulfide S-(3-amino-3-carboxypropyl)transferase | H2S + O-Succinyl-L-homoserine -> Succinate + Homocysteine | cytosol | 2.5.1.-, 2.5.1.48 | BN6_RS36285 and BN6_RS18235 | -

Genes: BN6_RS24890, BN6_RS19100, BN6_RS21920, BN6_RS38990, BN6_RS19735, BN6_RS05735, BN6_RS05630, BN6_RS05620, BN6_RS36285, BN6_RS18235, BN6_RS23795, BN6_RS15960, BN6_RS03830, BN6_RS34650, BN6_RS30375, BN6_RS16795, BN6_RS36280, BN6_RS21925, BN6_RS11280, BN6_RS05635, BN6_RS24970, BN6_RS13465, BN6_RS17535, BN6_RS32685, BN6_RS12045, BN6_RS36755, BN6_RS05625, BN6_RS32680